# Cardiolipin Biosynthesis CL(22:5(4Z,7Z,10Z,13Z,16Z)/16:1(9Z)/16:1(9Z)/18:2(9Z,12Z)) (SMP0236779)

Organism: Homo sapiens
Category: Metabolite Pathway / Metabolic

## Description
Cardiolipin (CL) is an important component of the inner mitochondrial membrane where it constitutes about 20% of the total lipid composition. It is essential for the optimal function of numerous enzymes that are involved in mitochondrial energy metabolism (Wikipedia). Cardiolipin biosynthesis occurs mainly in the mitochondria, but there also exists an alternative synthesis route for CDP-diacylglycerol that takes place in the endoplasmic reticulum. This second route may supplement this pathway. All membrane-localized enzymes are coloured dark green in the image. First, dihydroxyacetone phosphate (or glycerone phosphate) from glycolysis is used by the cytosolic enzyme glycerol-3-phosphate dehydrogenase [NAD(+)] to synthesize sn-glycerol 3-phosphate. Second, the mitochondrial outer membrane enzyme glycerol-3-phosphate acyltransferase esterifies an acyl-group to the sn-1 position of sn-glycerol 3-phosphate to form 1-acyl-sn-glycerol 3-phosphate (lysophosphatidic acid or LPA). Third, the enzyme 1-acyl-sn-glycerol-3-phosphate acyltransferase converts LPA into phosphatidic acid (PA or 1,2-diacyl-sn-glycerol 3-phosphate) by esterifying an acyl-group to the sn-2 position of the glycerol backbone. PA is then transferred to the inner mitochondrial membrane to continue cardiolipin synthesis. Fourth, magnesium-dependent phosphatidate cytidylyltransferase catalyzes the conversion of PA into CDP-diacylglycerol. Fifth, CDP-diacylglycerol--glycerol-3-phosphate 3-phosphatidyltransferase synthesizes phosphatidylglycerophosphate (PGP). Sixth, phosphatidylglycerophosphatase and protein-tyrosine phosphatase dephosphorylates PGP to form phosphatidylglycerol (PG). Last, cardiolipin synthase catalyzes the synthesis of cardiolipin by transferring a phosphatidyl group from a second CDP-diacylglycerol to PG. It requires a divalent metal cation cofactor.

## Proteins
Glycerol-3-phosphate dehydrogenase [NAD(+)], cytoplasmic (GPD1, P21695); 1-Acyl-sn-glycerol-3-phosphate acyltransferase epsilon (AGPAT5, Q9NUQ2); Phosphatidate cytidylyltransferase 2 (CDS2, O95674); CDP-diacylglycerol--glycerol-3-phosphate 3-phosphatidyltransferase, mitochondrial (PGS1, Q32NB8); Phosphatidylglycerophosphatase and protein-tyrosine phosphatase 1 (PTPMT1, Q8WUK0); Cardiolipin synthase (CRLS1, Q9UJA2); Glycerol-3-phosphate acyltransferase

## Genes in the diagram
GPAM

## Metabolites
CDP-DG(16:1(9Z)/18:2(9Z,12Z)); CDP-DG(22:5(4Z,7Z,10Z,13Z,16Z)/16:1(9Z)); Coenzyme A; Cytidine monophosphate; Cytidine triphosphate; Dihydroxyacetone phosphate; Glycerol 3-phosphate; Hydrogen Ion; LysoPA(22:5(4Z,7Z,10Z,13Z,16Z)/0:0); NAD; NADH; Osbondoyl-CoA; PA(22:5(4Z,7Z,10Z,13Z,16Z)/16:1(9Z)); Palmitoleyl-CoA; PG(16:0/16:0); PGP(22:5(4Z,7Z,10Z,13Z,16Z)/16:1(9Z)); Phosphate; Pyrophosphate; Water

## Reactions among these elements
1. Dihydroxyacetone phosphate + NADH => Glycerol 3-phosphate + NAD; catalyst: Glycerol-3-phosphate dehydrogenase [NAD(+)], cytoplasmic (GPD1)
2. Osbondoyl-CoA + Glycerol 3-phosphate => Coenzyme A + LysoPA(22:5(4Z,7Z,10Z,13Z,16Z)/0:0); catalyst: Glycerol-3-phosphate acyltransferase (GPAM)
3. LysoPA(22:5(4Z,7Z,10Z,13Z,16Z)/0:0) + Palmitoleyl-CoA => PA(22:5(4Z,7Z,10Z,13Z,16Z)/16:1(9Z)) + Coenzyme A; catalyst: 1-Acyl-sn-glycerol-3-phosphate acyltransferase epsilon (AGPAT5)
4. Cytidine triphosphate + PA(22:5(4Z,7Z,10Z,13Z,16Z)/16:1(9Z)) => Pyrophosphate + CDP-DG(22:5(4Z,7Z,10Z,13Z,16Z)/16:1(9Z)); catalyst: Phosphatidate cytidylyltransferase 2 (CDS2)
5. CDP-DG(22:5(4Z,7Z,10Z,13Z,16Z)/16:1(9Z)) + Glycerol 3-phosphate => PGP(22:5(4Z,7Z,10Z,13Z,16Z)/16:1(9Z)) + Cytidine monophosphate; catalyst: CDP-diacylglycerol--glycerol-3-phosphate 3-phosphatidyltransferase, mitochondrial (PGS1)

## References
PMID 16678169, PMID 21173190, PMID 22409430, PMID 16460752, PMID 24549054, PMID 7772607, PMID 14702039, PMID 17974005